Gut microbiome atlas model msp_0844c: Aminoacyl-tRNA biosynthesis
Organism: Campylobacter concisus 2 (metagenomic species pangenome msp_0844c)
16 reactions.
The model file names no subsystems; reactions are grouped by the subsystem or pathway that their identifiers have in BiGG, VMH, KEGG or MetaCyc, so a group may be only a fragment of its pathway.

1. L-Tyrosine:tRNA(Tyr) ligase (AMP-forming) (rxn06280), EC 6.1.1.1
   ATP + H+ + L-Tyrosine + tRNA(Tyr) → PPi + AMP + L-Tyrosyl-tRNA(Tyr)  (cytosol)

2. L-Alanine:tRNA(Ala) ligase (AMP-forming) (rxn06300), EC 6.1.1.7
   ATP + L-Alanine + H+ + tRNA(Ala) → PPi + AMP + L-Alanyl-tRNA  (cytosol)

3. L-Arginine:tRNA(Arg) ligase (AMP-forming) (rxn06432), EC 6.1.1.19
   ATP + L-Arginine + H+ + tRNA(Arg) → PPi + AMP + L-Arginyl-tRNA  (cytosol)

4. L-Cysteine:tRNA(Cys) ligase (AMP-forming) (rxn06435), EC 6.1.1.16
   ATP + H+ + L-Cysteine + tRNA(Cys) → PPi + AMP + L-Cysteinyl-tRNA(Cys)  (cytosol)

5. Glycine:tRNA(Gly) ligase (AMP-forming) (rxn06438), EC 6.1.1.14
   ATP + Glycine + H+ + tRNA(Gly) → PPi + AMP + Glycyl-tRNA(Gly)  (cytosol)

6. L-Histidine:tRNA(His) ligase (AMP-forming) (rxn06439), EC 6.1.1.21
   ATP + H+ + L-Histidine + tRNA(His) → PPi + AMP + L-Histidyl-tRNA(His)  (cytosol)

7. L-Isoleucine:tRNA(Ile) ligase (AMP-forming) (rxn06440), EC 6.1.1.5
   ATP + H+ + L-Isoleucine + tRNA(Ile) → PPi + AMP + L-Isoleucyl-tRNA(Ile)  (cytosol)

8. L-Leucine:tRNA(Leu) ligase (AMP-forming) (rxn06441), EC 6.1.1.4
   ATP + H+ + L-Leucine + tRNA(Leu) → PPi + AMP + L-Leucyl-tRNA  (cytosol)

9. L-Methionine:tRNAMet ligase (AMP-forming) (rxn06443), EC 6.1.1.10
   ATP + L-Methionine + H+ + tRNA(Met) → PPi + AMP + L-Methionyl-tRNA  (cytosol)

10. L-Phenylalanine:tRNA(Ala) ligase (AMP-forming) (rxn06444), EC 6.1.1.20
   ATP + L-Phenylalanine + H+ + tRNA(Phe) → PPi + AMP + L-Phenylalanyl-tRNA(Phe)  (cytosol)

11. L-Proline:tRNA(Pro) ligase (AMP-forming) (rxn06445), EC 6.1.1.15
   ATP + H+ + L-Proline + tRNA(Pro) → PPi + AMP + L-Prolyl-tRNA(Pro)  (cytosol)

12. L-Serine:tRNA(Ser) ligase (AMP-forming) (rxn06446), EC 6.1.1.11
   ATP + L-Serine + tRNA(Ser) → PPi + AMP + L-Seryl-tRNA(Ser)  (cytosol)

13. L-Threonine:tRNA(Thr) ligase (AMP-forming) (rxn06447), EC 6.1.1.3
   ATP + L-Threonine + tRNA(Thr) → PPi + AMP + L-Threonyl-tRNA(Thr)  (cytosol)

14. L-Tryptophan -tRNA(Trp) ligase (AMP-forming) (rxn06448), EC 6.1.1.2
   ATP + L-Tryptophan + H+ + tRNA(Trp) → PPi + AMP + L-Tryptophanyl-tRNA(Trp)  (cytosol)

15. L-Valine:tRNAVal ligase (AMP-forming) (rxn06449), EC 6.1.1.9
   ATP + H+ + L-Valine + tRNA(Val) → PPi + AMP + L-Valyl-tRNA(Val)  (cytosol)

16. L-Aspartate:tRNA(Asp) ligase (AMP-forming) (rxn06936), EC 6.1.1.12, 6.1.1.23
   ATP + L-Aspartate + H+ + tRNA(Asp) → PPi + AMP + L-Aspartyl-tRNA(Asp)  (cytosol)